One subsystem of 28035.8 (emmamglass/ProbioticsAndWomensHealth), a genome-scale metabolic model of Staphylococcus lugdunensis: 9 reactions and 10 genes.
The model file names no subsystems; reactions are grouped by the subsystem or pathway that their identifiers have in BiGG, VMH, KEGG or MetaCyc, so a group may be only a fragment of its pathway.
Gene identifiers with a prefix, such as lpl:lp_3556, appear to be sequence matches in KEGG and can belong to other species.

- alpha-D-Ribulose + ATP ⇌ D-Ribulose5-phosphate + ADP + H+ in the cytosol. ATP:D-ribulose 5-phosphotransferase (EC 2.7.1.16), encoded by lpl:lp_3556.
- L-Ribulose + ATP ⇌ L-ribulose-5-phosphate + ADP + H+ in the cytosol. ATP:L-ribulose 5-phosphotransferase (EC 2.7.1.16), encoded by lpl:lp_3556.
- L-ribulose-5-phosphate ⇌ L-Xylulose 5-phosphate in the cytosol. Ribulose Phosphate 3 Epimerase (EC 5.-.-.-, 5.1.3.1, 5.1.3.22), encoded by slg:SLGD_01531.
- L-ribulose-5-phosphate ⇌ D-Xylulose5-phosphate in the cytosol. L-ribulose-5-phosphate 4-epimerase (EC 5.1.3.4), encoded by slg:SLGD_01532.
- D-Lyxulose + ATP ⇌ ADP + H+ + D-Xylulose5-phosphate in the cytosol. Xylulokinase (EC 2.7.1.17), encoded by slg:SLGD_00467.
- 2,5-Dioxopentanoate + H2O + NADP ⇌ NADPH + 2-Oxoglutarate + 2 H+ in the cytosol. 2,5-dioxopentanoate:NADP+ 5-oxidoreductase (EC 1.2.1.26, 1.2.1.3), encoded by slg:SLGD_00479 or slg:SLGD_00902 or slg:SLGD_01007.
- 3-keto-L-gulonate-6-phosphate + H+ → CO2 + L-Xylulose 5-phosphate in the cytosol. 3-dehydro-L-gulonate-6-phosphate carboxy-lyase (EC 4.1.1.85), encoded by slg:SLGD_01530.
- UTP + Glucose-1-phosphate ⇌ PPi + UDP-glucose in the cytosol. GALU (EC 2.7.7.9), encoded by slg:SLGD_00509.
- Xylitol + NAD ⇌ NADH + H+ + D-Lyxulose in the cytosol. 2,3-cis-polyol(DPN) dehydrogenase (C3-5) (EC 1.1.1.9), encoded by slg:SLGD_02536.

Genes: lpl:lp_3556, slg:SLGD_01531, slg:SLGD_01532, slg:SLGD_00467, slg:SLGD_00479, slg:SLGD_00902, slg:SLGD_01007, slg:SLGD_01530, slg:SLGD_00509, slg:SLGD_02536

Subsystem: Pentose and glucuronate interconversions